One subsystem of Path2Models BMID000000140427, a genome-scale metabolic model of Escherichia coli (strain K12 / W3110 / ATCC 27325 / DSM 5911): 6 reactions and 9 genes.
The model assigns no subsystems; reactions are grouped by the KEGG pathway of their KEGG reaction, so a group may be only a fragment of its pathway. Arrows are two-way because the pipeline did not curate directions.

1. Phosphonoacetate phosphonohydrolase, EC 3.11.1.2
   H2O + hydrogen phosphonatoacetate(2-) <=> H(+) + acetate + phosphate  (intracellular)
   Genes: Y75_p3995
   KEGG R00318

2. acetyl-CoA:demethylphosphinothricin N-acetyltransferase, EC 2.3.1.-
   H(+) + CoA + N-acetyl demethylphosphinothricin <=> acetyl-CoA(4-) + demethyl-phosphinothricin  (intracellular)
   Genes: Y75_p1424
   KEGG R08871

3. RXN0-6732.c, EC 2.7.8.37
   H(+) + methylphosphonate + ATP <=> alpha-D-ribose 1-methylphosphonate 5-triphosphate + adenine  (intracellular)
   Genes: Y75_p3984 or Y75_p3987 or Y75_p3988 or Y75_p3989
   KEGG R10185

4. RXN0-6733.c, EC 3.6.1.63
   2 H(+) + diphosphate(3-) + alpha-D-ribose 1-methylphosphonate 5-phosphate <=> alpha-D-ribose 1-methylphosphonate 5-triphosphate + H2O  (intracellular)
   Genes: Y75_p3983
   KEGG R10186

5. alpha-D-Ribose 1-methylphosphonate 5-phosphate <=> alpha-D-Ribose-1,2-cyclic-phosphate-5-phosphate + Methane, EC 4.7.1.1
   alpha-D-ribose 1-methylphosphonate 5-phosphate <=> kegg_C20440 + methane  (intracellular)
   Genes: Y75_p3986
   KEGG R10204

6. alpha-D-Ribose-1,2-cyclic-phosphate-5-phosphate + H2O <=> D-Ribose 1,5-bisphosphate, EC 3.1.4.55
   kegg_C20440 + H2O <=> alpha-D-ribose 1,5-bisphosphate  (intracellular)
   Genes: Y75_p3980
   KEGG R10205

Subsystem: Phosphonate and phosphinate metabolism